LPL_RA7 (Devlin-Moyer/macaw): UDP-N-acetyl-D-galactosamine biosynthesis II
Organism: Lactiplantibacillus plantarum WCFS1
5 reactions and 6 genes.

- N-acetyl-alpha-D-glucosamine 1-phosphate + H+ + UTP => diphosphate + UDP-N-acetyl-alpha-D-glucosamine in the system. UDP-N-acetylglucosamine pyrophosphorylase;N-acetylglucosamine-1-phosphate uridyltransferase;N-acetylglucosamine-1-phosphate uridylyltransferase (EC 2.7.7.23), encoded by lp_0467.
- UDP-N-acetyl-alpha-D-glucosamine <=> UDP-N-acetyl-alpha-D-galactosamine in the system. UDP-N-acetylglucosamine 4'-epimerase;UDP-N-acetyl-glucosamine 4-epimerase;UDP-N-acetylglucosamine C4-epimerase;UDP-N-acetylglucosamine 4-epimerase (EC 5.1.3.7), encoded by lp_1200 or lp_2105.
- alpha-D-glucosamine 6-phosphate + H2O <=> ammonium + beta-D-fructofuranose 6-phosphate in the system. glucosamine-6-phosphate deaminase;glucosamine 6-phosphate isomerase (EC 3.5.99.6), encoded by lp_0226.
- D-glucose-6-phosphate <=> beta-D-fructofuranose 6-phosphate in the system. phosphoglucose isomerase;glucose-6-phosphate isomerase;Glucose-6-phosphate isomerase;glucose 6-phosphate isomerase;phosphohexose isomerase (EC 5.3.1.9), encoded by lp_2502.
- ATP + D-Glucose => ADP + D-glucose-6-phosphate + H+ in the system. alpha-D-glucopyranose 6-kinase;ATP:D-glucose 6-phosphotransferase;glucokinase;hexokinase (EC 2.7.1.1, 2.7.1.2), encoded by lp_1573.

Genes: lp_0467, lp_1200, lp_2105, lp_0226, lp_2502, lp_1573